AGORA2 Salmonella enterica subsp enterica serovar Newport str SL254: Pyruvate metabolism
Organism: Salmonella enterica subsp enterica serovar Newport str SL254
34 reactions and 65 genes.

1. S-(2-Hydroxyacyl)glutathione hydrolase
   H2O + S-(2-Hydroxyacyl)glutathione ⇌ 2-Hydroxy carboxylate + Reduced glutathione  (cytosol)
   Genes: WP_000286124.1

2. Lactoylglutathione Lyase, EC 4.4.1.5
   Reduced glutathione + methylglyoxal → (R)-S-lactoylglutathionate(1-)  (cytosol)
   Genes: MB33_RS11315 or WP_001237787.1

3. Hydroxyacylglutathione Hydrolase, EC 3.1.2.6
   H2O + (R)-S-lactoylglutathionate(1-) → Reduced glutathione + H+ + D-lactate  (cytosol)
   Genes: (WP_001052773.1 or MB33_RS16820) or WP_000286124.1

4. D-Lactate dehydrogenase irreversible, EC 1.1.2.4, 1.1.2.5
   2 Ferricytochrome c + D-lactate → 2 Ferrocytochrome C + 2 H+ + Pyruvate  (cytosol)
   Genes: WP_000095234.1 or MB33_RS10255 or MB33_RS07515

5. 2-aceto-2-hydroxybutanoate synthase, EC 2.2.1.6
   2-Oxobutanoate + H+ + Pyruvate → (S)-2-Aceto-2-hydroxybutanoate + CO2  (cytosol)
   Genes: WP_000168439.1

6. acetylenedicarboxylate carboxy-lyase (pyruvate-forming)
   Acetylenedicarboxylate + H2O + H+ ⇌ CO2 + Pyruvate  (cytosol)
   Genes: WP_001173251.1

7. D-Lactate Dehydrogenase, EC 1.1.1.28
   D-lactate + NAD+ ⇌ H+ + NADH + Pyruvate  (cytosol)
   Genes: (WP_000095234.1 or MB33_RS07515 or MB33_RS10255) or (WP_000095234.1 or MB33_RS10255 or MB33_RS07515)

8. pyruvate formate lyase, EC 2.3.1.54
   CoA + Pyruvate → Acetyl-CoA + Formate  (cytosol)
   Genes: (MB33_RS02500 or MB33_RS13875 or MB33_RS13405 or MB33_RS01430) or (MB33_RS13420 or MB33_RS01435 or MB33_RS13870)

9. acetaldehyde dehydrogenase (acetylating), EC 1.2.1.10
   Acetaldehyde + CoA + NAD+ ⇌ Acetyl-CoA + H+ + NADH  (cytosol)
   Genes: MB33_RS06090 or MB33_RS09730

10. Acetyl-CoA:carbon-dioxide ligase (ADP-forming), EC 6.4.1.2
   Acetyl-CoA + Carboxybiotin-carboxyl-carrier protein → Holocarboxylase (biotin covalent bound to Lys residue of apoC) + Malonyl-CoA  (cytosol)
   Genes: MB33_RS16965 and MB33_RS06585

11. Pyruvate-flavodoxin oxidoreductase (EC 1.2.7.-), EC 1.2.7.1
   Acetyl-CoA + CO2 + Reduced ferredoxin ⇌ CoA + Oxidized ferredoxin + H+ + Pyruvate  (cytosol)
   Genes: MB33_RS10235

12. pyruvate oxidase, EC 1.2.2.2
   H2O + Pyruvate + Ubiquinone-8 → Acetate + CO2 + Ubiquinol-8  (cytosol)
   Genes: MB33_RS13595

13. acetate kinase, EC 2.7.2.1
   Acetate + ATP ⇌ Acetyl phosphate + ADP  (cytosol)
   Genes: (MB33_RS02495 or MB33_RS06735 or WP_000095689.1) or (WP_000120647.1 or WP_001001860.1 or MB33_RS02495)

14. acylphosphatase (2), EC 3.6.1.7
   Acetyl phosphate + H2O → Acetate + H+ + phosphate  (cytosol)
   Genes: MB33_RS13110

15. Pyrophosphate:acetate phosphotransferase
   Acetate + Diphosphate → Acetyl phosphate + phosphate  (cytosol)
   Genes: MB33_RS18835 or MB33_RS15430 or WP_000855337.1 or WP_000428751.1

16. phosphotransacetylase, EC 2.3.1.8
   Acetyl-CoA + phosphate ⇌ Acetyl phosphate + CoA  (cytosol)
   Genes: WP_000086692.1 or MB33_RS06730

17. pyruvate decarboxylase, EC 4.1.1.1
   H+ + Pyruvate → Acetaldehyde + CO2  (cytosol)
   Genes: MB33_RS06385 or MB33_RS06385

18. pyruvate oxidase, EC 1.2.3.3
   H+ + O2 + phosphate + Pyruvate → Acetyl phosphate + CO2 + Hydrogen peroxide  (cytosol)
   Genes: WP_000815313.1

19. D-lactate dehydrogenase, EC 1.1.2.4
   D-lactate + Ubiquinone-8 → Pyruvate + Ubiquinol-8  (cytosol)
   Genes: MB33_RS10255 or MB33_RS07515 or WP_000095234.1

20. L-Citramalyl-CoA hydro-lyase
   (3S)-citramalyl-CoA(5-) ⇌ H2O + itaconyl-CoA(5-)  (cytosol)
   Genes: MB33_RS00050

21. aldehyde dehydrogenase (aminoacetaldehyde, nad[c]), EC 1.2.1.3
   Aminoacetaldehyde + H2O + NAD+ ⇌ Glycine + 2 H+ + NADH  (cytosol)
   Genes: MB33_RS03070 or WP_001097680.1 or WP_000183994.1 or WP_000153505.1

22. (R)-Acetoin racemase
   (R)-Acetoin ⇌ (S)-Acetoin  (cytosol)
   Genes: MB33_RS20715 or WP_000816284.1 or MB33_RS01260

23. 2-Oxogluterate synthase, EC 1.2.4.2, 1.8.1.4, 2.3.1.61
   CO2 + NADH + Succinyl-CoA → 2-Oxoglutarate + CoA + NAD+  (cytosol)
   Genes: MB33_RS14415 or MB33_RS14410 or WP_000972963.1

24. alcohol dehydrogenase (glycerol), EC 1.1.1.1
   D-Glyceraldehyde + H+ + NADH ⇌ Glycerol + NAD+  (cytosol)
   Genes: MB33_RS18735 or MB33_RS09730 or WP_000152553.1 or WP_000864924.1 or MB33_RS10655

25. 2-Hydroxyethylenedicarboxylate hydro-lyase
   enol-Oxaloacetate ⇌ Acetylenedicarboxylate + H2O  (cytosol)
   Genes: WP_001173251.1

26. Lactaldehyde Dehydrogenase, EC 1.2.1.22
   H2O + (S)-lactaldehyde + NAD+ → 2 H+ + L-lactate + NADH  (cytosol)
   Genes: MB33_RS21665 or MB33_RS01075

27. S lactate acetaldehyde lyase formate forming
   L-lactate → Acetaldehyde + Formate  (cytosol)
   Genes: MB33_RS18325

28. L-Lactate dehydrogenase, irreversible
   2 Ferricytochrome c + L-lactate → 2 Ferrocytochrome C + 2 H+ + Pyruvate  (cytosol)
   Genes: MB33_RS21735

29. L-Lactate dehydrogenase (ubiquinone), EC 1.1.2.3
   L-lactate + Ubiquinone-8 → Pyruvate + Ubiquinol-8  (cytosol)
   Genes: MB33_RS21735

30. L-Lactate dehydrogenase (menaquinone), EC 1.1.2.3
   L-lactate + Menaquinone 8 → Menaquinol 8 + Pyruvate  (cytosol)
   Genes: MB33_RS21735

31. Lactaldehyde reductase (glycolaldehyde)
   glycolaldehyde + H+ + NADH ⇌ 1,2-Ethanediol + NAD+  (cytosol)
   Genes: WP_000013570.1 or MB33_RS03905 or WP_000009249.1

32. Malic Enzyme (NADP), EC 1.1.1.40
   L-malate + NADP+ → CO2 + NADPH + Pyruvate  (cytosol)
   Genes: WP_000344299.1 or MB33_RS06050

33. Methylglyoxal Synthase, EC 4.2.3.3
   Dihydroxyacetone phosphate → methylglyoxal + phosphate  (cytosol)
   Genes: MB33_RS13145 or WP_000424187.1

34. phosphoenolpyruvate carboxylase, EC 4.1.1.31
   CO2 + H2O + Phosphoenolpyruvate → H+ + Oxaloacetate + phosphate  (cytosol)
   Genes: MB33_RS01455 or WP_001005548.1

Genes: WP_000286124.1, MB33_RS00050, MB33_RS03070, WP_001097680.1, WP_000183994.1, WP_000153505.1, MB33_RS06090, MB33_RS09730, MB33_RS16965, MB33_RS06585, WP_000168439.1, MB33_RS02495, MB33_RS06735, WP_000095689.1, WP_000120647.1, WP_001001860.1, WP_001173251.1, MB33_RS20715, WP_000816284.1, MB33_RS01260, MB33_RS13110, MB33_RS14415, MB33_RS14410, WP_000972963.1, MB33_RS18735, WP_000152553.1, WP_000864924.1, MB33_RS10655, WP_000095234.1, MB33_RS10255, MB33_RS07515, WP_001052773.1, MB33_RS16820, MB33_RS18325, MB33_RS21665, MB33_RS01075, WP_000013570.1, MB33_RS03905, WP_000009249.1, MB33_RS11315, WP_001237787.1, MB33_RS21735, WP_000344299.1, MB33_RS06050, MB33_RS13145, WP_000424187.1, MB33_RS02500, MB33_RS13875, MB33_RS13405, MB33_RS01430, MB33_RS13420, MB33_RS01435, MB33_RS13870, MB33_RS10235, MB33_RS13595, MB33_RS01455, WP_001005548.1, MB33_RS18835, MB33_RS15430, WP_000855337.1, WP_000428751.1, WP_000086692.1, MB33_RS06730, MB33_RS06385, WP_000815313.1